Amino sugar and nucleotide sugar metabolism in Sulfolobus islandicus LAL14/1
Subsystem of Path2Models BMID000000142556, a genome-scale metabolic model of Sulfolobus islandicus LAL14/1. It holds 11 reactions and 7 genes.
The model assigns no subsystems; reactions are grouped by the KEGG pathway of their KEGG reaction, so a group may be only a fragment of its pathway. Arrows are two-way because the pipeline did not curate directions.

1. D-mannose 6-phosphate 1,6-phosphomutase, EC 5.4.2.8
   alpha-D-mannose 1-phosphate(2-) <=> D-mannopyranose 6-phosphate(2-)  (intracellular)
   Genes: glmM [SiL_1781]

2. D-mannose-6-phosphate aldose-ketose-isomerase, EC 5.3.1.8
   beta-D-fructofuranose 6-phosphate(2-) <=> D-mannopyranose 6-phosphate(2-)  (intracellular)
   Genes: SIL_RS00455 [SiL_0091]

3. UDP-glucose 4-epimerase, EC 5.1.3.2
   UDP-D-glucose(2-) <=> UDP-alpha-D-galactose  (intracellular)
   Genes: SIL_RS09200 [SiL_1827]

4. UTP:N-acetyl-alpha-D-glucosamine-1-phosphate uridylyltransferase, EC 2.7.7.23
   H(+) + diphosphate(3-) + UDP-N-acetyl-alpha-D-glucosamine(2-) <=> H(+) + UTP (3-) + N-acetyl-alpha-D-glucosamine 1-phosphate(2-)  (intracellular)
   Genes: spn [SiL_1256]

5. Acetyl-CoA:D-glucosamine-1-phosphate N-acetyltransferase, EC 2.3.1.157
   H(+) + CoA + N-acetyl-alpha-D-glucosamine 1-phosphate(2-) <=> acetyl-CoA(4-) + alpha-D-glucosamine 1-phosphate(1-)  (intracellular)
   Genes: spn [SiL_1256]

6. acetyl-CoA:D-glucosamine-6-phosphate N-acetyltransferase, EC 2.3.1.4
   H(+) + CoA + N-acetyl-D-glucosamine 6-phosphate <=> acetyl-CoA(4-) + 2-ammonio-2-deoxy-D-glucopyranose 6-phosphate(1-)  (intracellular)
   Genes: nagA [SiL_2482]

7. L-glutamine:D-fructose-6-phosphate isomerase (deaminating), EC 2.6.1.16
   L-glutamine zwitterion + beta-D-fructofuranose 6-phosphate(2-) <=> 2-ammonio-2-deoxy-D-glucopyranose 6-phosphate(1-) + L-glutamate  (intracellular)
   Genes: glmS [SiL_0456] or glmS [SiL_1612] or cobB [SiL_0259]

8. N-Acetyl-D-glucosamine-6-phosphate amidohydrolase, EC 3.5.1.25
   H2O + N-acetyl-D-glucosamine 6-phosphate <=> acetate + 2-ammonio-2-deoxy-D-glucopyranose 6-phosphate(1-)  (intracellular)
   Genes: nagA [SiL_2482]

9. D-glucosamine-6-phosphate aminohydrolase (ketol isomerizing), EC 3.5.99.6
   H2O + 2-ammonio-2-deoxy-D-glucopyranose 6-phosphate(1-) <=> NH4(+) + beta-D-fructofuranose 6-phosphate(2-)  (intracellular)
   Genes: cobB [SiL_0259] or glmS [SiL_0456] or glmS [SiL_1612]

10. alpha-D-Glucose 6-phosphate ketol-isomerase, EC 5.3.1.9
   beta-D-fructofuranose 6-phosphate(2-) <=> alpha-D-glucose 6-phosphate(2-)  (intracellular)
   Genes: SIL_RS00455 [SiL_0091]

11. alpha-D-Glucose 1-phosphate 1,6-phosphomutase, EC 5.4.2.10, 5.4.2.2, 5.4.2.5, 5.4.2.6, 5.4.2.8
   alpha-D-glucose 6-phosphate(2-) <=> alpha-D-glucose 1-phosphate(2-)  (intracellular)
   Genes: glmM [SiL_1781]